One subsystem of Lactobacillus casei 21/1 (Tjmoutinho/Lactobacillus), a genome-scale metabolic model of Lacticaseibacillus casei 21/1: 11 reactions and 8 genes.
The model file names no subsystems; reactions are grouped by the subsystem or pathway that their identifiers have in BiGG, VMH, KEGG or MetaCyc, so a group may be only a fragment of its pathway.

1. CoA:apo-[acyl-carrier-protein] pantetheinephosphotransferase, EC 2.7.8.-, 2.7.8.7
   CoA + apo-ACP ⇌ Adenosine 3-5-bisphosphate + ACP  (cytosol)
   Genes: 1051651_._3_._peg_._2423

2. ATP:pantothenate 4'-phosphotransferase, EC 2.7.1.33
   ATP + PAN ⇌ ADP + H+ + 4-phosphopantothenate  (cytosol)
   Genes: 1051651_._3_._peg_._1961 or 1051651_._3_._peg_._1961

3. (R)-4'-Phosphopantothenate:L-cysteine ligase, EC 6.3.2.5
   CTP + L-Cysteine + 4-phosphopantothenate → PPi + CMP + 2 H+ + (R)-4'-Phosphopantothenoyl-L-cysteine  (cytosol)
   Genes: 1051651_._3_._peg_._1640

4. ATP:pantothenate 4'-phosphotransferase, EC 2.7.1.33
   ATP + N-Pantothenoylcysteine ⇌ ADP + H+ + (R)-4'-Phosphopantothenoyl-L-cysteine  (cytosol)
   Genes: 1051651_._3_._peg_._1961

5. N-[(R)-4'-Phosphopantothenoyl]-L-cysteine carboxy-lyase, EC 4.1.1.36
   H+ + (R)-4'-Phosphopantothenoyl-L-cysteine → CO2 + Phosphopantetheine  (cytosol)
   Genes: 1051651_._3_._peg_._1640 and 1051651_._3_._peg_._1640

6. ATP:pantetheine-4'-phosphate adenylyltransferase, EC 2.7.7.3
   ATP + Phosphopantetheine ⇌ PPi + Dephospho-CoA  (cytosol)
   Genes: 1051651_._3_._peg_._1360

7. ATP:dephospho-CoA 3'-phosphotransferase, EC 2.7.1.24
   ATP + Dephospho-CoA → ADP + CoA + H+  (cytosol)
   Genes: 1051651_._3_._peg_._1723

8. ATP:pantothenate 4'-phosphotransferase, EC 2.7.1.33, 2.7.1.34
   ATP + Pantetheine ⇌ ADP + H+ + Phosphopantetheine  (cytosol)
   Genes: 1051651_._3_._peg_._1961

9. (R)-4'-Phosphopantothenate:L-cysteine ligase, EC 6.3.2.5, 6.3.2.51
   ATP + L-Cysteine + 4-phosphopantothenate → PPi + AMP + 2 H+ + (R)-4'-Phosphopantothenoyl-L-cysteine  (cytosol)
   Genes: 1051651_._3_._peg_._1640

10. (R)-Pantoate:NADP+ 2-oxidoreductase, EC 1.1.1.169
   NADP + Pantoate ⇌ NADPH + H+ + 2-Dehydropantoate  (cytosol)
   Genes: (1051651_._3_._peg_._2074 or 1051651_._3_._peg_._3162) or (1051651_._3_._peg_._2074 or 1051651_._3_._peg_._3162)

11. 5,10-Methylenetetrahydrofolate:3-methyl-2-oxobutanoate hydroxymethyltransferase, EC 2.1.2.11
   H2O + 3-Methyl-2-oxobutanoate + 5-10-Methylenetetrahydrofolate ⇌ Tetrahydrofolate + 2-Dehydropantoate  (cytosol)
   Genes: 1051651_._3_._peg_._1769

Genes: 1051651_._3_._peg_._1640, 1051651_._3_._peg_._1723, 1051651_._3_._peg_._1360, 1051651_._3_._peg_._2423, 1051651_._3_._peg_._1961, 1051651_._3_._peg_._2074, 1051651_._3_._peg_._3162, 1051651_._3_._peg_._1769

Subsystem: Pantothenate and CoA biosynthesis